Propanoate metabolism in an organism or community that the file does not name
Subsystem of P3_G8 (Mvgnu/glyclact), a genome-scale metabolic model of an organism or community that the file does not name. It holds 9 reactions and 11 genes.
The model file names no subsystems; reactions are grouped by the subsystem or pathway that their identifiers have in BiGG, VMH, KEGG or MetaCyc, so a group may be only a fragment of its pathway.

1. Acetyl-CoA synthase (propionate) (ACS2), EC 6.2.1.17
   ATP + CoA + Propionate (n-C3:0) => AMP + Propanoyl-CoA + Diphosphate  (cytosol)
   Genes: MAJGOJGM_02042 or MAJGOJGM_06662

2. PACPT_1
   CoA + Propionyladenylate <=> AMP + Propanoyl-CoA  (cytosol)
   Genes: MAJGOJGM_04228

3. Propionyl-CoA carboxylase (PPCOAC), EC 6.4.1.3
   ATP + Bicarbonate + Propanoyl-CoA => ADP + H+ + (S)-Methylmalonyl-CoA + Phosphate  (cytosol)
   Genes: MAJGOJGM_01749 and MAJGOJGM_01759

4. PPNDH2
   FAD + Propanoyl-CoA <=> FADH2 + Propenoyl-CoA  (cytosol)
   Genes: MAJGOJGM_01847

5. 3-Hydroxypropionyl-CoA hydro-lyase (HPHL), EC 4.2.1.116, 4.2.1.17
   3-Hydroxypropionyl-CoA <=> H2O + Propenoyl-CoA  (cytosol)
   Genes: MAJGOJGM_01055 or MAJGOJGM_01957 or MAJGOJGM_04161 or MAJGOJGM_05538 or MAJGOJGM_05925

6. APAT_1
   ATP + Propionate (n-C3:0) <=> Propionyladenylate + Diphosphate  (cytosol)
   Genes: MAJGOJGM_04228

7. (S)-Methylmalonate semialdehyde:NAD+ oxidoreductase (CoA-propanoylating) (MMTSAO), EC 1.2.1.27
   CoA + (S)-Methylmalonate semialdehyde + NAD+ => CO2 + NADH + Propanoyl-CoA  (cytosol)
   Genes: MAJGOJGM_01847

8. 3-oxopropionyl-CoA:NAD+ oxidoreductase (OCDOR)
   H+ + Malonyl CoA + NADPH => 3-oxopropionyl-CoA + H2O + NADP+  (cytosol)

9. 3-hydroxypropionyl-CoA:NADP+ oxidoreductase (HPCOR), EC 1.1.1.-
   3-oxopropionyl-CoA + 2 H+ + NADPH => 3-Hydroxypropionyl-CoA + NADP+  (cytosol)

Genes: MAJGOJGM_02042, MAJGOJGM_06662, MAJGOJGM_04228, MAJGOJGM_01055, MAJGOJGM_01957, MAJGOJGM_04161, MAJGOJGM_05538, MAJGOJGM_05925, MAJGOJGM_01847, MAJGOJGM_01749, MAJGOJGM_01759